One subsystem of Eutrema_salsugineum_SEED_model (dengxiao01/model_contorl), a genome-scale metabolic model of Eutrema salsugineum: 15 reactions and 12 genes.
The model file names no subsystems; reactions are grouped by the subsystem or pathway that their identifiers have in BiGG, VMH, KEGG or MetaCyc, so a group may be only a fragment of its pathway.

1. FAD nucleotidohydrolase, EC 3.6.1.18, 3.6.1.9
   H2O + FAD => AMP + FMN + 2 H+  (cytosol_0)
   Genes: Thhalv10017043m

2. ATP:FMN adenylyltransferase, EC 2.7.7.2
   ATP + FMN <=> PPi + FAD  (cytosol_0)
   Genes: Thhalv10013303m

3. Riboflavin-5-phosphate phosphohydrolase (acid optimum), EC 3.1.3.-, 3.1.3.102, 3.1.3.2
   H2O + FMN <=> Phosphate + Riboflavin  (cytosol_0)
   Genes: Thhalv10019052m

4. ATP:riboflavin 5'-phosphotransferase, EC 2.7.1.26
   ATP + Riboflavin => ADP + FMN + H+  (cytosol_0)
   Genes: Thhalv10025469m

5. FAD nucleotidohydrolase, EC 3.6.1.18, 3.6.1.9
   H2O + FAD => AMP + FMN + 2 H+  (stroma_0)
   Genes: Thhalv10017043m

6. ATP:FMN adenylyltransferase, EC 2.7.7.2
   ATP + FMN <=> PPi + FAD  (stroma_0)
   Genes: Thhalv10013886m

7. Riboflavin-5-phosphate phosphohydrolase (acid optimum), EC 3.1.3.-, 3.1.3.102, 3.1.3.2
   H2O + FMN <=> Phosphate + Riboflavin  (stroma_0)
   Genes: Thhalv10019052m

8. ATP:riboflavin 5'-phosphotransferase, EC 2.7.1.26
   ATP + Riboflavin => ADP + FMN + H+  (stroma_0)
   Genes: Thhalv10025469m

9. GTP 7 8 8 9 dihydrolase diphosphate forming d0, EC 3.5.4.25
   3 H2O + GTP => PPi + Formate + 3 H+ + 2,5-Diamino-6-(5'-phosphoribosylamino)-4-pyrimidineone  (stroma_0)
   Genes: Thhalv10000152m or Thhalv10013308m or Thhalv10003958m

10. 2 5 Diamino 6 hydroxy 4 5 phosphoribosylamino pyrimidine 2 aminohydrolase d0, EC 3.5.4.26
   H2O + H+ + 2,5-Diamino-6-(5'-phosphoribosylamino)-4-pyrimidineone => NH3 + 5-Amino-6--5-phosphoribosylaminouracil  (stroma_0)
   Genes: Thhalv10025283m or Thhalv10010225m

11. 5-amino-6-(5-phosphoribitylamino)uracil:NADP+ 1'-oxidoreductase, EC 1.1.1.193
   NADP + 5-Amino-6--5-phosphoribitylaminouracil <=> NADPH + H+ + 5-Amino-6--5-phosphoribosylaminouracil  (stroma_0)
   Genes: Thhalv10025283m or Thhalv10010225m

12. pyrimidine phosphatase, EC 3.1.3.-, 3.1.3.104
   H2O + 5-Amino-6--5-phosphoribitylaminouracil <=> Phosphate + 4--1-D-Ribitylamino-5-aminouracil  (stroma_0)
   Genes: unknown gene

13. 5 amino 6 D ribitylaminouracil butanedionetransferase d0, EC 2.5.1.78
   4--1-D-Ribitylamino-5-aminouracil + 3-4-dihydroxy-2-butanone4-phosphate <=> 2 H2O + Phosphate + H+ + 6-7-Dimethyl-8--1-D-ribityllumazine  (stroma_0)
   Genes: Thhalv10001807m

14. 6 7 Dimethyl 8 1 D ribityllumazine 6 7 dimethyl 8 1 D ribityllumazine 2 3 butanediyltransferase d0, EC 2.5.1.9
   H+ + 2 6-7-Dimethyl-8--1-D-ribityllumazine => Riboflavin + 4--1-D-Ribitylamino-5-aminouracil  (stroma_0)
   Genes: Thhalv10002078m

15. D ribulose 5 phosphate formate lyase L 3 4 dihydroxybutan 2 one 4 phosphate forming d0, EC 4.1.99.12
   D-Ribulose5-phosphate => Formate + H+ + 3-4-dihydroxy-2-butanone4-phosphate  (stroma_0)
   Genes: Thhalv10000152m or Thhalv10013308m or Thhalv10003958m

Genes: Thhalv10002078m, Thhalv10017043m, Thhalv10013303m, Thhalv10013886m, Thhalv10000152m, Thhalv10013308m, Thhalv10003958m, Thhalv10019052m, Thhalv10025469m, Thhalv10025283m, Thhalv10010225m, Thhalv10001807m

Subsystem: Riboflavin metabolism